AGORA2 Mycobacterium abscessus M152: Glycerophospholipid metabolism (part 1 of 2)
Organism: Mycobacterium abscessus M152
144 reactions and 27 genes.
Reactions are grouped by the subsystem they have in other AGORA2 strains.

1. 1-tetradecanoyl-sn-glycerol 3-phosphate O-acyltransferase (n-C12:0) (AGPAT120), EC 2.3.1.51
   1-acyl-sn-glycerol 3-phosphate(2-) + Dodecanoyl-ACP (n-C12:0ACP) => acyl carrier protein + 1,2-didodecanoyl-sn-glycerol 3-phosphate  (cytoplasm)
   Genes: Y1I_RS0103240 or Y1I_RS0121915 or Y1I_RS0122525 or Y1I_RS0106990
   MetaNetX MNXR68311

2. 2-methylbutanoyl-CoA[acyl-carrier-protein] transferase (2MBCOATA), EC 2.3.1.180
   2-methylbutanoyl-CoA(4-) + acyl carrier protein <=> 2-methylbutanoyl-ACP,2-methylbutyryl-ACP + CoA  (cytoplasm)
   Genes: Y1I_RS0107685 or Y1I_RS0105955 or Y1I_RS0113900 or Y1I_RS0103820 or Y1I_RS0102130 or Y1I_RS0113905 or Y1I_RS0102980 or Y1I_RS0102595
   MetaNetX MNXR53357

3. 14-methyl-hexa-decanoyl-ACP[acyl-carrier-protein] transferase (AIHPDCOATA), EC 2.3.1.180
   14-methyl-hexa-decanoyl-ACP + CoA <=> acyl carrier protein + fa12coa,Anteiso-C17:0 CoA Anteisoheptadecanoyl-CoA  (cytoplasm)
   Genes: Y1I_RS0103820 or Y1I_RS0113900 or Y1I_RS0105955 or Y1I_RS0107685 or Y1I_RS0102595 or Y1I_RS0102980 or Y1I_RS0113905 or Y1I_RS0102130
   MetaNetX MNXR53361

4. 12-methyl-tetra-decanoyl-ACP[acyl-carrier-protein] transferase (AIPDCOATA), EC 2.3.1.180
   12-methyl-tetra-decanoyl-ACP + CoA <=> acyl carrier protein + fa4coa,Anteiso-C15:0 CoA Anteisopentadecanoyl-CoA  (cytoplasm)
   Genes: Y1I_RS0105955 or Y1I_RS0113900 or Y1I_RS0103820 or Y1I_RS0107685 or Y1I_RS0102980 or Y1I_RS0102595 or Y1I_RS0102130 or Y1I_RS0113905
   MetaNetX MNXR53360

5. 2-methylpropionyl-CoA[acyl-carrier-protein] transferase (IBCOATA), EC 2.3.1.180
   acyl carrier protein + isobutyryl-CoA(4-) <=> 2-methylpropionyl-ACP,isobutyryl-ACP + CoA  (cytoplasm)
   Genes: Y1I_RS0113905 or Y1I_RS0102130 or Y1I_RS0102595 or Y1I_RS0102980 or Y1I_RS0107685 or Y1I_RS0103820 or Y1I_RS0113900 or Y1I_RS0105955
   MetaNetX MNXR53359

6. 14-methyl-pentadecanoyl-ACP[acyl-carrier-protein] transferase (IHDCOATA), EC 2.3.1.180
   14-methyl-pentadecanoyl-ACP + CoA <=> acyl carrier protein + fa6coa,Iso-C16:0 CoA Isohexadecanoyl-CoA  (cytoplasm)
   Genes: Y1I_RS0102980 or Y1I_RS0102595 or Y1I_RS0102130 or Y1I_RS0113905 or Y1I_RS0105955 or Y1I_RS0113900 or Y1I_RS0103820 or Y1I_RS0107685
   MetaNetX MNXR53365

7. 15-methyl-hexa-decanoyl-ACP[acyl-carrier-protein] transferase (IHPDCOATA), EC 2.3.1.180
   15-methyl-hexa-decanoyl-ACP + CoA <=> acyl carrier protein + fa11coa, Iso-C17:0 CoA Isoheptadecanoyl-CoA  (cytoplasm)
   Genes: Y1I_RS0102980 or Y1I_RS0102595 or Y1I_RS0102130 or Y1I_RS0113905 or Y1I_RS0113900 or Y1I_RS0105955 or Y1I_RS0103820 or Y1I_RS0107685
   MetaNetX MNXR53363

8. 13-methyl-tetra-decanoyl-ACP[acyl-carrier-protein] transferase (IPDCOATA), EC 2.3.1.180
   13-methyl-tetra-decanoyl-ACP + CoA <=> acyl carrier protein + fa3coa,Iso-C15:0 CoA Isopentadecanoyl-CoA  (cytoplasm)
   Genes: Y1I_RS0102130 or Y1I_RS0113905 or Y1I_RS0102980 or Y1I_RS0102595 or Y1I_RS0107685 or Y1I_RS0105955 or Y1I_RS0113900 or Y1I_RS0103820
   MetaNetX MNXR53362

9. 12-methyl-tridecanoyl-ACP[acyl-carrier-protein] transferase (ITDCOATA), EC 2.3.1.180
   12-methyl-tridecanoyl-ACP + CoA <=> acyl carrier protein + fa1coa,Iso-C14:0 CoA Isotetradecanoyl-CoA  (cytoplasm)
   Genes: Y1I_RS0102595 or Y1I_RS0102980 or Y1I_RS0113905 or Y1I_RS0102130 or Y1I_RS0103820 or Y1I_RS0113900 or Y1I_RS0105955 or Y1I_RS0107685
   MetaNetX MNXR53364

10. 3-methylbutanoyl-CoA[acyl-carrier-protein] transferase (IVCOATA), EC 2.3.1.180
   acyl carrier protein + Isovaleryl-CoA <=> 3-methylbutanoyl-ACP,isovaleryl-ACP + CoA  (cytoplasm)
   Genes: Y1I_RS0107685 or Y1I_RS0103820 or Y1I_RS0105955 or Y1I_RS0113900 or Y1I_RS0113905 or Y1I_RS0102130 or Y1I_RS0102595 or Y1I_RS0102980
   MetaNetX MNXR53358

11. hexadecanoyl-ACP[acyl-carrier-protein] transferase (PMTCOATA), EC 2.3.1.180
   CoA + Palmitoyl-ACP (n-C16:0ACP) <=> acyl carrier protein + Palmitoyl-CoA (n-C16:0CoA)  (cytoplasm)
   Genes: Y1I_RS0102980 or Y1I_RS0102595 or Y1I_RS0102130 or Y1I_RS0113905 or Y1I_RS0105955 or Y1I_RS0113900 or Y1I_RS0103820 or Y1I_RS0107685
   MetaNetX MNXR78083

12. stearyl-ACP[acyl-carrier-protein] transferase (STCOATA), EC 2.3.1.180
   CoA + Octadecanoyl-ACP (n-C18:0ACP) <=> acyl carrier protein + Stearoyl-CoA (n-C18:0CoA)  (cytoplasm)
   Genes: Y1I_RS0102130 or Y1I_RS0113905 or Y1I_RS0102980 or Y1I_RS0102595 or Y1I_RS0107685 or Y1I_RS0105955 or Y1I_RS0113900 or Y1I_RS0103820
   MetaNetX MNXR53368

13. tetradecanoyl-ACP[acyl-carrier-protein] transferase (TDCOATA), EC 2.3.1.180
   CoA + Myristoyl-ACP (n-C14:0ACP) <=> acyl carrier protein + Tetradecanoyl-CoA (n-C14:0CoA)  (cytoplasm)
   Genes: Y1I_RS0107685 or Y1I_RS0113900 or Y1I_RS0105955 or Y1I_RS0103820 or Y1I_RS0102130 or Y1I_RS0113905 or Y1I_RS0102980 or Y1I_RS0102595
   MetaNetX MNXR53366

14. myristoyl-1-acylglycerol-3-phosphate O-acyltransferase (ACOAAGPAT140), EC 2.3.1.51
   1-tetradecanoyl-sn-glycerol 3-phosphate + Tetradecanoyl-CoA (n-C14:0CoA) => CoA + 1,2-ditetradecanoyl-sn-glycerol 3-phosphate  (cytoplasm)
   Genes: Y1I_RS0103240 or Y1I_RS0122525 or Y1I_RS0121915 or Y1I_RS0106990
   MetaNetX MNXR94333

15. CDP-diacylglycerol synthetase (n-C14:0) (DASYN140), EC 2.7.7.41
   CTP + H+ + 1,2-ditetradecanoyl-sn-glycerol 3-phosphate => CDP-1,2-ditetradecanoylglycerol + Diphosphate  (cytoplasm)
   Genes: Y1I_RS0106150
   MetaNetX MNXR82152

16. Phosphatidylglycerol synthase (n-C14:0) (PGSA140), EC 2.7.8.5
   CDP-1,2-ditetradecanoylglycerol + Glycerol 3-phosphate => CMP + H+ + Phosphatidylglycerophosphate (ditetradecanoyl, n-C14:0)  (cytoplasm)
   Genes: Y1I_RS0118955 or Y1I_RS0116810 or Y1I_RS0105565
   MetaNetX MNXR69693

17. Phosphatidylserine syntase (n-C14:0) (PSSA140), EC 2.7.8.8
   CDP-1,2-ditetradecanoylglycerol + L-serine => CMP + H+ + phosphatidylserine (ditetradecanoyl, n-C14:0)  (cytoplasm)
   Genes: Y1I_RS0100135
   MetaNetX MNXR69813

18. Phosphatidylserine decarboxylase (n-C14:0) (PSD140), EC 4.1.1.65
   H+ + phosphatidylserine (ditetradecanoyl, n-C14:0) => CO2 + phosphatidylethanolamine (ditetradecanoyl, n-C14:0)  (cytoplasm)
   Genes: Y1I_RS0100130
   MetaNetX MNXR69802

19. stearoyl-1-acylglycerol-3-phosphate O-acyltransferase (ACOAAGPAT180), EC 2.3.1.51
   1-octadecanoyl-sn-glycerol 3-phosphate + Stearoyl-CoA (n-C18:0CoA) => CoA + 1,2-dioctadecanoyl-sn-glycerol 3-phosphate  (cytoplasm)
   Genes: Y1I_RS0103240 or Y1I_RS0122525 or Y1I_RS0121915 or Y1I_RS0106990
   MetaNetX MNXR94334

20. CDP-diacylglycerol synthetase (n-C18:0) (DASYN180), EC 2.7.7.41
   CTP + H+ + 1,2-dioctadecanoyl-sn-glycerol 3-phosphate => CDP-1,2-dioctadecanoylglycerol + Diphosphate  (cytoplasm)
   Genes: Y1I_RS0106150
   MetaNetX MNXR82154

21. Phosphatidylglycerol synthase (n-C18:0) (PGSA180), EC 2.7.8.5
   CDP-1,2-dioctadecanoylglycerol + Glycerol 3-phosphate => CMP + H+ + Phosphatidylglycerophosphate (dioctadecanoyl, n-C18:0)  (cytoplasm)
   Genes: Y1I_RS0105565 or Y1I_RS0118955 or Y1I_RS0116810
   MetaNetX MNXR69698

22. phosphatidylglycerol phosphate phosphatase (n-C18:0) (PGPP180), EC 3.1.3.27
   H2O + Phosphatidylglycerophosphate (dioctadecanoyl, n-C18:0) => Phosphatidylglycerol (dioctadecanoyl, n-C18:0) + phosphate  (cytoplasm)
   MetaNetX MNXR69686

23. stearoyl-cardiolipin synthase (CLPNS180), EC 2.7.8.-
   2 Phosphatidylglycerol (dioctadecanoyl, n-C18:0) <=> cardiolipin (tetraoctadecanoyl, n-C18:0) + Glycerol  (cytoplasm)
   MetaNetX MNXR80555

24. anteisoheptadecanoyl-cardiolipin synthase (CLPNSAI17), EC 2.7.8.-
   2 Phosphatidylglycerol (14-methyl-hexadecanoyl, anteiso-C17) <=> cardiolipin (14-methyl-hexadecanoyl, anteiso-C17) + Glycerol  (cytoplasm)
   MetaNetX MNXR80557

25. isoheptadecanoyl-cardiolipin synthase (CLPNSI17), EC 2.7.8.-
   2 Phosphatidylglycerol (15-methyl-hexadecanoyl, iso-C17) <=> cardiolipin (15-methyl-hexadecanoyl, iso-C17) + Glycerol  (cytoplasm)
   MetaNetX MNXR80556

26. Glycerol Kinase (GLYK), EC 2.7.1.30
   ATP + Glycerol => ADP + Glycerol 3-phosphate + H+  (cytoplasm)
   Genes: Y1I_RS0101240
   Rhea 21647; KEGG R00847; MetaNetX MNXR100348

27. anteisoheptadecanoyl-glycerol-3-phosphate O-acyltransferase (G3PATAI17), EC 2.3.1.15
   fa12coa,Anteiso-C17:0 CoA Anteisoheptadecanoyl-CoA + Glycerol 3-phosphate => 1-anteisoheptadecanoyl-sn-glycerol 3-phosphate (14-methyl-hexadecanoyl, anteiso-C17) + CoA  (cytoplasm)
   MetaNetX MNXR28663

28. anteisoheptadecanoyl-1-acylglycerol-3-phosphate O-acyltransferase (ACOAAGPATAI17), EC 2.3.1.51
   1-anteisoheptadecanoyl-sn-glycerol 3-phosphate (14-methyl-hexadecanoyl, anteiso-C17) + fa12coa,Anteiso-C17:0 CoA Anteisoheptadecanoyl-CoA => CoA + 1,2-dianteisoheptadecanoyl-sn-glycerol 3-phosphate (14-methyl-hexadecanoyl, anteiso-C17)  (cytoplasm)
   Genes: Y1I_RS0106990 or Y1I_RS0103240 or Y1I_RS0121915 or Y1I_RS0122525
   MetaNetX MNXR28671

29. anteisoheptadecanoyl-phosphatidate cytidylyltransferase (DASYNAI17), EC 2.7.7.41
   CTP + H+ + 1,2-dianteisoheptadecanoyl-sn-glycerol 3-phosphate (14-methyl-hexadecanoyl, anteiso-C17) => CDP-1,2-dianteisoheptadecanoylglycerol (14-methyl-hexadecanoyl, anteiso-C17) + Diphosphate  (cytoplasm)
   Genes: Y1I_RS0106150
   MetaNetX MNXR80502

30. anteisoheptadecanoyl-CDPdiacylglycerolsn-glycerol-3-phosphate 3-phosphatidyltransferase (PGSAAI17), EC 2.7.8.5
   CDP-1,2-dianteisoheptadecanoylglycerol (14-methyl-hexadecanoyl, anteiso-C17) + Glycerol 3-phosphate => CMP + H+ + Phosphatidylglycerophosphate (14-methyl-hexadecanoyl, anteiso-C17)  (cytoplasm)
   Genes: Y1I_RS0105565 or Y1I_RS0116810 or Y1I_RS0118955
   MetaNetX MNXR28717

31. anteisoheptadecanoyl-Phosphatidylglycerophosphate phosphohydrolase (PGPPAI17), EC 3.1.3.27
   H2O + Phosphatidylglycerophosphate (14-methyl-hexadecanoyl, anteiso-C17) => Phosphatidylglycerol (14-methyl-hexadecanoyl, anteiso-C17) + phosphate  (cytoplasm)
   MetaNetX MNXR28723

32. anteisoheptadecanoyl-CDPdiacylglycerol-serine O-phosphatidyltransferase (PSSAAI17), EC 2.7.8.8
   CDP-1,2-dianteisoheptadecanoylglycerol (14-methyl-hexadecanoyl, anteiso-C17) + L-serine => CMP + H+ + Phosphatidylserine (14-methyl-hexadecanoyl, anteiso-C17)  (cytoplasm)
   Genes: Y1I_RS0100135
   MetaNetX MNXR28684

33. anteisoheptadecanoyl-phosphatidylserine decarboxylase (PSDAI17), EC 4.1.1.65
   H+ + Phosphatidylserine (14-methyl-hexadecanoyl, anteiso-C17) => CO2 + Phosphatidylethanolamine (14-methyl-hexadecanoyl, anteiso-C17)  (cytoplasm)
   Genes: Y1I_RS0100130
   MetaNetX MNXR28690

34. anteisoheptadecanoyl-phosphatidic acid phosphatase (PAAI17P), EC 3.1.3.4
   H2O + 1,2-dianteisoheptadecanoyl-sn-glycerol 3-phosphate (14-methyl-hexadecanoyl, anteiso-C17) => 1,2-Dianteisoheptadecanoyl-sn-glycerol + phosphate  (cytoplasm)
   MetaNetX MNXR28696

35. anteisoheptadecanoyl-UDP-glucosyltransferase (monoglucosyl) (AIHDUDPMG)
   1,2-Dianteisoheptadecanoyl-sn-glycerol + UDPglucose <=> H+ + Monoglucosyl-1,2 dianteisoheptadecanoylglycerol + UDP  (cytoplasm)
   MetaNetX MNXR80529

36. anteisoheptadecanoyl-UDP-glucosyltransferase (diglucosyl) (AIHDUPDG)
   Monoglucosyl-1,2 dianteisoheptadecanoylglycerol + UDPglucose <=> Diglucosyl-1,2 dianteisoheptadecanoylglycerol + H+ + UDP  (cytoplasm)
   MetaNetX MNXR80520

37. isoheptadecanoyl-glycerol-3-phosphate O-acyltransferase (G3PATI17), EC 2.3.1.15
   Glycerol 3-phosphate + fa11coa, Iso-C17:0 CoA Isoheptadecanoyl-CoA => 1-isoheptadecanoyl-sn-glycerol 3-phosphate (15-methyl-hexadecanoyl, iso-C17) + CoA  (cytoplasm)
   MetaNetX MNXR28662

38. isoheptadecanoyl-1-acylglycerol-3-phosphate O-acyltransferase (ACOAAGPATI17), EC 2.3.1.51
   1-isoheptadecanoyl-sn-glycerol 3-phosphate (15-methyl-hexadecanoyl, iso-C17) + fa11coa, Iso-C17:0 CoA Isoheptadecanoyl-CoA => CoA + 1,2-diisoheptadecanoyl-sn-glycerol 3-phosphate (15-methyl-hexadecanoyl, iso-C17)  (cytoplasm)
   Genes: Y1I_RS0106990 or Y1I_RS0121915 or Y1I_RS0122525 or Y1I_RS0103240
   MetaNetX MNXR28672

39. isoheptadecanoyl-phosphatidate cytidylyltransferase (DASYNI17), EC 2.7.7.41
   CTP + H+ + 1,2-diisoheptadecanoyl-sn-glycerol 3-phosphate (15-methyl-hexadecanoyl, iso-C17) => CDP-1,2-diisoheptadecanoylglycerol (15-methyl-hexadecanoyl, iso-C17) + Diphosphate  (cytoplasm)
   Genes: Y1I_RS0106150
   MetaNetX MNXR80501

40. isoheptadecanoyl-CDPdiacylglycerolsn-glycerol-3-phosphate 3-phosphatidyltransferase (PGSAI17), EC 2.7.8.5
   CDP-1,2-diisoheptadecanoylglycerol (15-methyl-hexadecanoyl, iso-C17) + Glycerol 3-phosphate => CMP + H+ + Phosphatidylglycerophosphate (15-methyl-hexadecanoyl, iso-C17)  (cytoplasm)
   Genes: Y1I_RS0118955 or Y1I_RS0116810 or Y1I_RS0105565
   MetaNetX MNXR28716

41. isoheptadecanoyl-Phosphatidylglycerophosphate phosphohydrolase (PGPPI17), EC 3.1.3.27
   H2O + Phosphatidylglycerophosphate (15-methyl-hexadecanoyl, iso-C17) => Phosphatidylglycerol (15-methyl-hexadecanoyl, iso-C17) + phosphate  (cytoplasm)
   MetaNetX MNXR28722

42. isoheptadecanoyl-CDPdiacylglycerol-serine O-phosphatidyltransferase (PSSAI17), EC 2.7.8.8
   CDP-1,2-diisoheptadecanoylglycerol (15-methyl-hexadecanoyl, iso-C17) + L-serine => CMP + H+ + Phosphatidylserine (15-methyl-hexadecanoyl, iso-C17)  (cytoplasm)
   Genes: Y1I_RS0100135
   MetaNetX MNXR28683

43. isoheptadecanoyl-phosphatidylserine decarboxylase (PSDI17), EC 4.1.1.65
   H+ + Phosphatidylserine (15-methyl-hexadecanoyl, iso-C17) => CO2 + Phosphatidylethanolamine (15-methyl-hexadecanoyl, iso-C17)  (cytoplasm)
   Genes: Y1I_RS0100130
   MetaNetX MNXR28689

44. isoheptadecanoyl-phosphatidic acid phosphatase (PAI17P), EC 3.1.3.4
   H2O + 1,2-diisoheptadecanoyl-sn-glycerol 3-phosphate (15-methyl-hexadecanoyl, iso-C17) => 1,2-Diisoheptadecanoyl-sn-glycerol + phosphate  (cytoplasm)
   MetaNetX MNXR28695

45. glycerol-3-phosphate cytidylyltransferase (G3PCT), EC 2.7.7.39
   CTP + Glycerol 3-phosphate + H+ => CDPglycerol + Diphosphate  (cytoplasm)
   MetaNetX MNXR99874

46. Glycerol-3-Phosphate Dehydrogenase (NAD) (G3PD1), EC 1.1.1.94
   Glycerol 3-phosphate + NAD+ <=> Dihydroxyacetone phosphate + H+ + NADH  (cytoplasm)
   Genes: Y1I_RS0109425 or Y1I_RS0106660
   MetaNetX MNXR2438

47. Alkaline Phosphatase (ALKP), EC 3.1.3.1
   Dihydroxyacetone phosphate + H2O => glycerone + phosphate  (cytoplasm)
   Genes: Y1I_RS0122130
   MetaNetX MNXR662

48. glycerol-3-phosphate dehydrogenase (NADP) (G3PD2), EC 1.1.1.94
   Glycerol 3-phosphate + NADP+ => Dihydroxyacetone phosphate + H+ + NADPH  (cytoplasm)
   Genes: Y1I_RS0106660 or Y1I_RS0109425
   Rhea 11099; KEGG R00844; MetaNetX MNXR99877

49. Phosphatidylglycerol synthase (n-C12:0) (PGSA120), EC 2.7.8.5
   CDP-1,2-didodecanoylglycerol + Glycerol 3-phosphate => CMP + H+ + Phosphatidylglycerophosphate (didodecanoyl, n-C12:0)  (cytoplasm)
   Genes: Y1I_RS0105565 or Y1I_RS0118955 or Y1I_RS0116810
   MetaNetX MNXR69692

50. Phosphatidylglycerol synthase (n-C14:1) (PGSA141), EC 2.7.8.5
   CDP-1,2-ditetradec-7-enoylglycerol + Glycerol 3-phosphate => CMP + H+ + Phosphatidylglycerophosphate (ditetradec-7-enoyl, n-C14:1)  (cytoplasm)
   Genes: Y1I_RS0105565 or Y1I_RS0116810 or Y1I_RS0118955
   MetaNetX MNXR69694

51. Phosphatidylglycerol synthase (n-C16:0) (PGSA160), EC 2.7.8.5
   CDP-1,2-dihexadecanoylglycerol + Glycerol 3-phosphate => CMP + H+ + Phosphatidylglycerophosphate (dihexadecanoyl, n-C16:0)  (cytoplasm)
   Genes: Y1I_RS0105565 or Y1I_RS0116810 or Y1I_RS0118955
   MetaNetX MNXR69695

52. Phosphatidylglycerol synthase (n-C16:1) (PGSA161), EC 2.7.8.5
   CDP-1,2-dihexadec-9-enoylglycerol + Glycerol 3-phosphate => CMP + H+ + Phosphatidylglycerophosphate (dihexadec-9-enoyl, n-C16:1)  (cytoplasm)
   Genes: Y1I_RS0105565 or Y1I_RS0116810 or Y1I_RS0118955
   MetaNetX MNXR69697

53. Phosphatidylglycerol synthase (n-C18:1) (PGSA181), EC 2.7.8.5
   CDP-1,2-dioctadec-11-enoylglycerol + Glycerol 3-phosphate => CMP + H+ + Phosphatidylglycerophosphate (dioctadec-11-enoyl, n-C18:1)  (cytoplasm)
   Genes: Y1I_RS0105565 or Y1I_RS0118955 or Y1I_RS0116810
   MetaNetX MNXR69699

54. anteisopentadecanoyl-CDPdiacylglycerolsn-glycerol-3-phosphate 3-phosphatidyltransferase (PGSAAI15), EC 2.7.8.5
   CDP-1,2-dianteisopentadecanoylglycerol (12-methyl-tetradecanoyl, anteiso-C15) + Glycerol 3-phosphate => CMP + H+ + Phosphatidylglycerophosphate (12-methyl-tetradecanoyl, anteiso-C15)  (cytoplasm)
   Genes: Y1I_RS0116810 or Y1I_RS0118955 or Y1I_RS0105565
   MetaNetX MNXR28720

55. isotetradecanoyl-CDPdiacylglycerolsn-glycerol-3-phosphate 3-phosphatidyltransferase (PGSAI14), EC 2.7.8.5
   CDP-1,2-diisotetradecanoylglycerol (12-methyl-tridecanoyl, iso-C14) + Glycerol 3-phosphate => CMP + H+ + Phosphatidylglycerophosphate (12-methyltridecanoyl, iso-C14)  (cytoplasm)
   Genes: Y1I_RS0105565 or Y1I_RS0118955 or Y1I_RS0116810
   MetaNetX MNXR28718

56. isopentadecanoyl-CDPdiacylglycerolsn-glycerol-3-phosphate 3-phosphatidyltransferase (PGSAI15), EC 2.7.8.5
   CDP-1,2-diisopentadecanoylglycerol (13-methyl-tetradecanoyl, iso-C15) + Glycerol 3-phosphate => CMP + H+ + Phosphatidylglycerophosphate (13-methyltetradecanoyl, iso-C15)  (cytoplasm)
   Genes: Y1I_RS0116810 or Y1I_RS0118955 or Y1I_RS0105565
   MetaNetX MNXR28719

57. isohexadecanoyl-CDPdiacylglycerolsn-glycerol-3-phosphate 3-phosphatidyltransferase (PGSAI16), EC 2.7.8.5
   CDP-1,2-diisohexadecanoylglycerol (14-methyl-pentadecanoyl, iso-C16) + Glycerol 3-phosphate => CMP + H+ + Phosphatidylglycerophosphate (14-methylpentadecanoyl, iso-C16)  (cytoplasm)
   Genes: Y1I_RS0105565 or Y1I_RS0116810 or Y1I_RS0118955
   MetaNetX MNXR28721

58. Phosphatidylserine syntase (n-C18:0) (PSSA180), EC 2.7.8.8
   CDP-1,2-dioctadecanoylglycerol + L-serine => CMP + H+ + phosphatidylserine (dioctadecanoyl, n-C18:0)  (cytoplasm)
   Genes: Y1I_RS0100135
   MetaNetX MNXR69817

59. Phosphatidylserine decarboxylase (n-C18:0) (PSD180), EC 4.1.1.65
   H+ + phosphatidylserine (dioctadecanoyl, n-C18:0) => CO2 + phosphatidylethanolamine (dioctadecanoyl, n-C18:0)  (cytoplasm)
   Genes: Y1I_RS0100130
   MetaNetX MNXR69806

60. palmitoyl-1-acylglycerol-3-phosphate O-acyltransferase (ACOAAGPAT160), EC 2.3.1.51
   1-hexadecanoyl-sn-glycerol 3-phosphate + Palmitoyl-CoA (n-C16:0CoA) => CoA + 1,2-dihexadecanoyl-sn-glycerol 3-phosphate  (cytoplasm)
   Genes: Y1I_RS0106990 or Y1I_RS0103240 or Y1I_RS0121915 or Y1I_RS0122525
   MetaNetX MNXR94332

61. CDP-diacylglycerol synthetase (n-C16:0) (DASYN160), EC 2.7.7.41
   CTP + H+ + 1,2-dihexadecanoyl-sn-glycerol 3-phosphate => CDP-1,2-dihexadecanoylglycerol + Diphosphate  (cytoplasm)
   Genes: Y1I_RS0106150
   MetaNetX MNXR82153

62. Phosphatidylserine syntase (n-C16:0) (PSSA160), EC 2.7.8.8
   CDP-1,2-dihexadecanoylglycerol + L-serine => CMP + H+ + phosphatidylserine (dihexadecanoyl, n-C16:0)  (cytoplasm)
   Genes: Y1I_RS0100135
   MetaNetX MNXR69815

63. Phosphatidylserine decarboxylase (n-C16:0) (PSD160), EC 4.1.1.65
   H+ + phosphatidylserine (dihexadecanoyl, n-C16:0) => CO2 + phosphatidylethanolamine (dihexadecanoyl, n-C16:0)  (cytoplasm)
   Genes: Y1I_RS0100130
   MetaNetX MNXR69804

64. isotetradecanoyl-1-acylglycerol-3-phosphate O-acyltransferase (ACOAAGPATI14), EC 2.3.1.51
   1-isotetradecanoyl-sn-glycerol 3-phosphate (12-methyl-tridecanoyl, iso-C14) + fa1coa,Iso-C14:0 CoA Isotetradecanoyl-CoA => CoA + H+ + 1,2-diisotetradecanoyl-sn-glycerol 3-phosphate (12-methyl-tridecanoyl, iso-C14)  (cytoplasm)
   Genes: Y1I_RS0106990 or Y1I_RS0121915 or Y1I_RS0122525 or Y1I_RS0103240
   MetaNetX MNXR28673

65. isotetradecanoyl-phosphatidate cytidylyltransferase (DASYNI14), EC 2.7.7.41
   CTP + H+ + 1,2-diisotetradecanoyl-sn-glycerol 3-phosphate (12-methyl-tridecanoyl, iso-C14) => CDP-1,2-diisotetradecanoylglycerol (12-methyl-tridecanoyl, iso-C14) + Diphosphate  (cytoplasm)
   Genes: Y1I_RS0106150
   MetaNetX MNXR80503

66. isotetradecanoyl-CDPdiacylglycerol-serine O-phosphatidyltransferase (PSSAI14), EC 2.7.8.8
   CDP-1,2-diisotetradecanoylglycerol (12-methyl-tridecanoyl, iso-C14) + L-serine => CMP + H+ + Phosphatidylserine (12-methyl-tridecanoyl, iso-C14)  (cytoplasm)
   Genes: Y1I_RS0100135
   MetaNetX MNXR28685

67. isotetradecanoyl-phosphatidylserine decarboxylase (PSDI14), EC 4.1.1.65
   H+ + Phosphatidylserine (12-methyl-tridecanoyl, iso-C14) => CO2 + Phosphatidylethanolamine (12-methyl-tridecanoyl, iso-C14)  (cytoplasm)
   Genes: Y1I_RS0100130
   MetaNetX MNXR28691

68. isopentadecanoyl-1-acylglycerol-3-phosphate O-acyltransferase (ACOAAGPATI15), EC 2.3.1.51
   1-isopentadecanoyl-sn-glycerol 3-phosphate (13-methyl-tetradecanoyl, iso-C15) + fa3coa,Iso-C15:0 CoA Isopentadecanoyl-CoA => CoA + H+ + 1,2-diisopentadecanoyl-sn-glycerol 3-phosphate (13-methyl-tetradecanoyl, iso-C15)  (cytoplasm)
   Genes: Y1I_RS0103240 or Y1I_RS0122525 or Y1I_RS0121915 or Y1I_RS0106990
   MetaNetX MNXR28674

69. isopentadecanoyl-phosphatidate cytidylyltransferase (DASYNI15), EC 2.7.7.41
   CTP + H+ + 1,2-diisopentadecanoyl-sn-glycerol 3-phosphate (13-methyl-tetradecanoyl, iso-C15) => CDP-1,2-diisopentadecanoylglycerol (13-methyl-tetradecanoyl, iso-C15) + Diphosphate  (cytoplasm)
   Genes: Y1I_RS0106150
   MetaNetX MNXR80504

70. isopentadecanoyl-CDPdiacylglycerol-serine O-phosphatidyltransferase (PSSAI15), EC 2.7.8.8
   CDP-1,2-diisopentadecanoylglycerol (13-methyl-tetradecanoyl, iso-C15) + L-serine => CMP + H+ + Phosphatidylserine (13-methyl-tetradecanoyl, iso-C15)  (cytoplasm)
   Genes: Y1I_RS0100135
   MetaNetX MNXR28686

71. isopentadecanoyl-phosphatidylserine decarboxylase (PSDI15), EC 4.1.1.65
   H+ + Phosphatidylserine (13-methyl-tetradecanoyl, iso-C15) => CO2 + Phosphatidylethanolamine (13-methyl-tetradecanoyl, iso-C15)  (cytoplasm)
   Genes: Y1I_RS0100130
   MetaNetX MNXR28692

72. isohexadecanoyl-1-acylglycerol-3-phosphate O-acyltransferase (ACOAAGPATI16), EC 2.3.1.51
   1-isohexadecanoyl-sn-glycerol 3-phosphate (14-methyl-pentadecanoyl, iso-C16) + fa6coa,Iso-C16:0 CoA Isohexadecanoyl-CoA => CoA + H+ + 1,2-diisohexadecanoyl-sn-glycerol 3-phosphate (14-methyl-pentadecanoyl, iso-C16)  (cytoplasm)
   Genes: Y1I_RS0121915 or Y1I_RS0122525 or Y1I_RS0103240 or Y1I_RS0106990
   MetaNetX MNXR28676